Phosphatidylcholine Biosynthesis PC(14:1(9Z)/18:3(6Z,9Z,12Z)) (SMP0086768, PW087787)

Organism: Rattus norvegicus
Category: Metabolite Pathway / Metabolic

Reactions
1. PS(14:1(9Z)/18:3(6Z,9Z,12Z)) => Carbon dioxide + PE(14:1(9Z)/18:3(6Z,9Z,12Z)); catalyst: Phosphatidylserine decarboxylase proenzyme, mitochondrial (Pisd)
2. Transport: PE(14:1(9Z)/18:3(6Z,9Z,12Z)) [Endoplasmic Reticulum Membrane] => PE(14:1(9Z)/18:3(6Z,9Z,12Z)) [Mitochondrial membrane]
3. Transport: PE(14:1(9Z)/18:3(6Z,9Z,12Z)) [Mitochondrial Inner Membrane] => PE(14:1(9Z)/18:3(6Z,9Z,12Z)) [Mitochondrial membrane]
4. S-Adenosylmethionine + PE(14:1(9Z)/18:3(6Z,9Z,12Z)) => S-Adenosylhomocysteine + PE-NMe(14:1(9Z)/18:3(6Z,9Z,12Z)); catalyst: Phosphatidylethanolamine N-methyltransferase (Pemt)
5. PE-NMe(14:1(9Z)/18:3(6Z,9Z,12Z)) + S-Adenosylmethionine => S-Adenosylhomocysteine + PE-NMe2(14:1(9Z)/18:3(6Z,9Z,12Z)); catalyst: Phosphatidylethanolamine N-methyltransferase (Pemt); EC 2.1.1.71
6. S-Adenosylmethionine + PE-NMe2(14:1(9Z)/18:3(6Z,9Z,12Z)) => S-Adenosylhomocysteine + PC(14:1(9Z)/18:3(6Z,9Z,12Z)); catalyst: Phosphatidylethanolamine N-methyltransferase (Pemt); EC 2.1.1.71
7. Transport: PC(14:1(9Z)/18:3(6Z,9Z,12Z)) [Endoplasmic Reticulum Membrane] => PC(14:1(9Z)/18:3(6Z,9Z,12Z)) [Mitochondrial membrane]
8. Ethanolamine + Adenosine triphosphate => Adenosine diphosphate + Hydrogen Ion + O-Phosphoethanolamine; catalyst: Choline/ethanolamine kinase (Chka); EC 2.7.1.82
9. Cytidine triphosphate + O-Phosphoethanolamine => CDP-Ethanolamine + Pyrophosphate; catalyst: Ethanolamine-phosphate cytidylyltransferase (Pcyt2); EC 2.7.7.14
10. CDP-Ethanolamine + DG(14:1(9Z)/18:3(6Z,9Z,12Z)/0:0) => Cytidine monophosphate + PE(14:1(9Z)/18:3(6Z,9Z,12Z)); catalyst: Cholinephosphotransferase 1 (Chpt1)
11. Choline + Adenosine triphosphate => Adenosine diphosphate + Phosphorylcholine; catalyst: Choline/ethanolamine kinase (Chka)
12. Cytidine triphosphate + Phosphorylcholine => CDP-Choline + Pyrophosphate; catalyst: Choline-phosphate cytidylyltransferase (Pcyt1a); EC 2.7.7.15
13. DG(14:1(9Z)/18:3(6Z,9Z,12Z)/0:0) + CDP-Choline => Cytidine monophosphate + Hydrogen Ion + PC(14:1(9Z)/18:3(6Z,9Z,12Z)); catalyst: Cholinephosphotransferase 1 (Chpt1)

Proteins
Phosphatidylethanolamine N-methyltransferase (Pemt, Q08388); Phosphatidylserine decarboxylase proenzyme, mitochondrial (Pisd, D3ZAW2); Choline-phosphate cytidylyltransferase A (Pcyt1a, P19836); Ethanolamine-phosphate cytidylyltransferase (Pcyt2, O88637); Choline kinase alpha (Chka, Q01134); Cholinephosphotransferase 1 (Chpt1, Q66H21)

Metabolites
Adenosine diphosphate; Adenosine triphosphate; CDP-Choline; CDP-Ethanolamine; Carbon dioxide; Choline; Cytidine monophosphate; Cytidine triphosphate; DG(14:1(9Z)/18:3(6Z,9Z,12Z)/0:0); Ethanolamine; Hydrogen Ion; O-Phosphoethanolamine; PC(14:1(9Z)/18:3(6Z,9Z,12Z)); PE(14:1(9Z)/18:3(6Z,9Z,12Z)); PE-NMe(14:1(9Z)/18:3(6Z,9Z,12Z)); PE-NMe2(14:1(9Z)/18:3(6Z,9Z,12Z)); PS(14:1(9Z)/18:3(6Z,9Z,12Z)); Phosphorylcholine; Pyrophosphate; S-Adenosylhomocysteine; S-Adenosylmethionine

Summary
Phosphatidylcholines (PC) are a class of phospholipids that incorporate a phosphocholine headgroup into a diacylglycerol backbone. They are the most abundant phospholipid in eukaryotic cell membranes and has both structural and signalling roles. In eukaryotes, there exist two phosphatidylcholine biosynthesis pathways: the Kennedy pathway and the methylation pathway. The Kennedy pathway begins with the direct phosphorylation of free choline into phosphocholine followed by conversion into CDP-choline and subsequently phosphatidylcholine. It is the major synthesis route in animals. The methylation pathway involves the 3 successive methylations of phosphatidylethanolamine to form phosphatidylcholine. The first reaction of the Kennedy pathway involves the cytosol-localized enzyme choline/ethanolamine kinase catalyzing the conversion of choline into phosphocholine. Second, choline-phosphate cytidylyltransferase, localized to the endoplasmic reticulum membrane, catalyzes the conversion of phosphocholine to CDP-choline. Last, choline/ethanolaminephosphotransferase catalyzes phosphatidylcholine biosynthesis from CDP-choline. It requires either magnesium or manganese ions as cofactors. A parallel Kennedy pathway forms phosphatidylethanolamine from ethanolamine - the only difference being a different enzyme, ethanolamine-phosphate cytidylyltransferase, catalyzing the second step. Phosphatidylethanolamine is also synthesized from phosphatidylserine in the mitochondrial membrane by phosphatidylserine decarboxylase. Phosphatidylethanolamine funnels into the methylation pathway in which phosphatidylethanolamine N-methyltransferase (PEMT) then catalyzes three sequential N-methylation steps to convert phosphatidylethanolamine to phosphatidylcholine. PEMT uses S-adenosyl-L-methionine as a methyl donor.

References
PMID 10493918, PMID 15489334, PMID 22673903, PMID 2166941, PMID 8381041